Pathway: Glycerolipid metabolism - Rhodopseudomonas sp. P2A-2r
KEGG pathway rhor00561
Organism: Rhodopseudomonas sp. P2A-2r (Prokaryotes > Bacteria > Alphaproteobacteria > Rhodopseudomonas)
Derived from the reference map by orthology, which does not show that the pathway is active here.
Only part of this genome's gene assignments is listed here.
Class: Metabolism > Lipid metabolism

Reactions
1,2-Diacyl-sn-glycerol => Triacylglycerol. Triacylglycerol + CoA <=> 1,2-Diacyl-sn-glycerol + Acyl-CoA (R02251, EC 2.3.1.20). Catalysed by wax synthase / diacylglycerol O-acyltransferase: ONR75_11935.
Glycerol => sn-Glycerol 3-phosphate. ATP + Glycerol <=> ADP + sn-Glycerol 3-phosphate (R00847, EC 2.7.1.30). Catalysed by glycerol kinase: glpK (ONR75_11500).
Acyl phosphate + sn-Glycerol 3-phosphate => 1-Acyl-sn-glycerol 3-phosphate. Acyl phosphate + sn-Glycerol 3-phosphate <=> 1-Acyl-sn-glycerol 3-phosphate + Orthophosphate (R12241, EC 2.3.1.275). Catalysed by acyl phosphate:glycerol-3-phosphate acyltransferase: plsY (ONR75_15175).
1,2-Diacyl-sn-glycerol => Phosphatidate. ATP + 1,2-Diacyl-sn-glycerol <=> ADP + Phosphatidate (R02240, EC 2.7.1.107). Catalysed by diacylglycerol kinase (ATP): ONR75_21215.
1,2-Diacyl-sn-glycerol => 1,2-Diacyl-3-alpha-D-glucosyl-sn-glycerol. UDP-glucose + 1,2-Diacyl-sn-glycerol <=> UDP + 1,2-Diacyl-3-alpha-D-glucosyl-sn-glycerol (R10850, EC 2.4.1.337). Catalysed by 1,2-diacylglycerol 3-alpha-glucosyltransferase/glucuronosyltransferase: ONR75_12040.
D-Glyceraldehyde <=> D-Glycerate. D-Glyceraldehyde + NAD+ + H2O <=> D-Glycerate + NADH + H+ (R01752, EC 1.2.1.3). Catalysed by aldehyde dehydrogenase (NAD+): ONR75_11780, ONR75_16005.
D-Glycerate => 2-Phospho-D-glycerate. D-Glycerate + ATP <=> 2-Phospho-D-glycerate + ADP (R08572, EC 2.7.1.165). Catalysed by glycerate 2-kinase: ONR75_28315.
Acyl-[acyl-carrier protein] => Acyl phosphate. Acyl-[acyl-carrier protein] + Orthophosphate <=> Acyl phosphate + Acyl-carrier protein (R12240, EC 2.3.1.274). Catalysed by phosphate acyltransferase: plsX (ONR75_15610).
